Phenylalanine metabolism in Limosilactobacillus reuteri
Subsystem of Lactobacillus reuteri strain MD IIE-43 (Tjmoutinho/Lactobacillus), a genome-scale metabolic model of Limosilactobacillus reuteri. It holds 3 reactions and 3 genes.
The model file names no subsystems; reactions are grouped by the subsystem or pathway that their identifiers have in BiGG, VMH, KEGG or MetaCyc, so a group may be only a fragment of its pathway.

1. 2-phenylacetamide amidohydrolase (rxn01843_c), EC 3.5.1.4
   H2O + H+ + 2-Phenylacetamide <=> NH3 + PACT  (cytosol)
   Genes: 1598_._283_._peg_._1100

2. acetaldehyde:NAD+ oxidoreductase (CoA-acetylating) (rxn00171_c), EC 1.2.1.10
   NAD + CoA + Acetaldehyde <=> NADH + Acetyl-CoA + H+  (cytosol)
   Genes: 1598_._283_._peg_._1326

3. (S)-3-hydroxyacyl-CoA:NAD+ oxidoreductase (rxn04750_c), EC 1.1.1.157, 1.1.1.35
   NAD + 4 H+ + (3S)-3-Hydroxyadipyl-CoA <=> NADH + 3-Oxoadipyl-CoA  (cytosol)
   Genes: 1598_._283_._peg_._1945 or 1598_._283_._peg_._1945

Genes: 1598_._283_._peg_._1100, 1598_._283_._peg_._1326, 1598_._283_._peg_._1945